Histidine metabolism in Salmonella enterica subsp enterica serovar Dublin str SL1438
Subsystem of AGORA2 Salmonella enterica subsp enterica serovar Dublin str SL1438, a genome-scale metabolic model of Salmonella enterica subsp enterica serovar Dublin str SL1438, version 2.01. It holds 19 reactions and 25 genes.

1. ATP phosphoribosyltransferase (ATPPRT), EC 2.4.2.17
   ATP + 5-Phospho-alpha-D-ribose 1-diphosphate => Diphosphate + 1-(5-Phosphoribosyl)-ATP  (cytosol)
   Genes: 687915.3.3926_1.peg

2. phosphoribosyl-ATP pyrophosphatase (PRATPP), EC 3.6.1.31
   H2O + 1-(5-Phosphoribosyl)-ATP => H+ + Diphosphate + 1-(5-Phosphoribosyl)-AMP  (cytosol)
   Genes: 687915.3.3933_5_4.peg

3. phosphoribosyl-AMP cyclohydrolase (PRAMPC), EC 3.5.4.19
   H2O + 1-(5-Phosphoribosyl)-AMP => 1-(5-Phosphoribosyl)-5-[(5-phosphoribosylamino)methylideneamino]imidazole-4-carboxamide  (cytosol)
   Genes: 687915.3.3933_5_4.peg

4. 1-(5-phosphoribosyl)-5-[(5-phosphoribosylamino)methylideneamino)imidazole-4-carboxamide isomerase (PRMICI), EC 5.3.1.16
   1-(5-Phosphoribosyl)-5-[(5-phosphoribosylamino)methylideneamino]imidazole-4-carboxamide <=> 5-[(5-phospho-1-deoxyribulos-1-ylamino)methylideneamino]-1-(5-phosphoribosyl)imidazole-4-carboxamide  (cytosol)
   Genes: 687915.3.3931_6.peg

5. Imidazole-glycerol-3-phosphate synthase (IG3PS), EC 2.4.2.-
   L-glutamine + 5-[(5-phospho-1-deoxyribulos-1-ylamino)methylideneamino]-1-(5-phosphoribosyl)imidazole-4-carboxamide => 5-Amino-1-(5-Phospho-D-ribosyl)imidazole-4-carboxamide + D-erythro-1-(Imidazol-4-yl)glycerol 3-phosphate + L-glutamate + H+  (cytosol)
   Genes: 687915.3.3930_7.peg

6. imidazoleglycerol-phosphate dehydratase (IGPDH), EC 4.2.1.19
   D-erythro-1-(Imidazol-4-yl)glycerol 3-phosphate => H2O + 3-(Imidazol-4-yl)-2-oxopropyl phosphate  (cytosol)
   Genes: 687915.3.3929_11_8.peg

7. Histidinol-phosphate aminotransferase (EC 2.6.1.9) (HSTPTr)
   2-Oxoglutarate + L-Histidinol phosphate <=> L-glutamate + 3-(Imidazol-4-yl)-2-oxopropyl phosphate  (cytosol)
   Genes: 687915.3.3928_9.peg

8. histidinol-phosphatase (HISTP), EC 3.1.3.15
   H2O + L-Histidinol phosphate => L-Histidinol + phosphate  (cytosol)
   Genes: 687915.3.3929_11_8.peg

9. histidinol dehydrogenase (HISTD), EC 1.1.1.23
   H2O + L-Histidinol + 2 NAD+ => 3 H+ + L-histidine + 2 NADH  (cytosol)
   Genes: 687915.3.3927_15.peg

10. Histidase (HISD), EC 4.3.1.3
   L-histidine => Ammonium + Urocanate  (cytosol)
   Genes: WP_001095241.1 or SEEDSL_RS28515

11. Urocanase (URCN), EC 4.2.1.49
   H2O + Urocanate => 4-Imidazolone-5-propanoate  (cytosol)
   Genes: WP_001115195.1 or SEEDSL_RS28520

12. Imidazolonepropionase (IZPN), EC 3.5.2.7
   4-Imidazolone-5-propanoate + H2O => N-Formimidoyl-L-glutamate + H+  (cytosol)
   Genes: SEEDSL_RS28535 or WP_001249485.1

13. formimidoylglutamase (FGLU), EC 3.5.3.8
   N-Formimidoyl-L-glutamate + H2O + H+ => Formamide + L-glutamate  (cytosol)
   Genes: SEEDSL_RS28530 or SEEDSL_RS40635

14. Histidine Decarboxylase (HISDC), EC 4.1.1.22, 4.1.1.28
   H+ + L-histidine => CO2 + Histamine  (cytosol)
   Genes: WP_001005548.1 or SEEDSL_RS30140

15. L-histidinol:NAD+ oxidoreductase (HISTDOX)
   L-Histidinol + NAD+ <=> H+ + L-Histidinal + NADH  (cytosol)
   Genes: (WP_000009626.1 or SEEDSL_RS43515) or (SEEDSL_RS43515 or WP_000009626.1)

16. L-histidinal:NAD+ oxidoreductase (HISTLOX)
   H2O + L-Histidinal + NAD+ => 2 H+ + L-histidine + NADH  (cytosol)
   Genes: (SEEDSL_RS43515 or WP_000009626.1) or (WP_000009626.1 or SEEDSL_RS43515)

17. Imidazole Acetaldeyde Dehydrogenase (IMACTD), EC 1.2.1.3
   H2O + imidazole-4-acetaldehyde + NAD+ => 2 H+ + imidazol-4-ylacetate + NADH  (cytosol)
   Genes: WP_000153505.1 or SEEDSL_RS41210 or WP_000183988.1

18. iad[c] amidohydrolase (INHINDH), EC 3.5.1.4
   H2O + Indole-3-acetamide => indole-3-acetate + Ammonium  (cytosol)
   Genes: SEEDSL_RS39050

19. N-Formyl-L-aspartate amidohydrolase (NFASPAH)
   H2O + N-Formyl-L-aspartate <=> L-aspartate + Formate  (cytosol)
   Genes: WP_000106466.1 or SEEDSL_RS35260